Chlorocyclohexane and chlorobenzene degradation - Corallococcus macrosporus DSM 14697
KEGG pathway mmas00361
Organism: Corallococcus macrosporus DSM 14697 (Prokaryotes > Bacteria > Myxococcota > Corallococcus)
Projected from a reference pathway through KEGG orthologs, so not all of it need apply to this organism.
Class: Metabolism > Xenobiotics biodegradation and metabolism

[Reactions]
- 2,5-Dichloro-carboxymethylenebut-2-en-4-olide => 2,5-Dichloro-4-oxohex-2-enedioate. 2,5-Dichloro-carboxymethylenebut-2-en-4-olide + H2O <=> 2,5-Dichloro-4-oxohex-2-enedioate (R06835, EC 3.1.1.45). Catalysed by carboxymethylenebutenolidase: MYMAC_006810, MYMAC_006576.
- cis-2-Chloro-4-carboxymethylenebut-2-en-1,4-olide => 2-Chloromaleylacetate. cis-2-Chloro-4-carboxymethylenebut-2-en-1,4-olide + H2O <=> 2-Chloromaleylacetate (R05511, EC 3.1.1.45). Catalysed by carboxymethylenebutenolidase: MYMAC_006810, MYMAC_006576.
- trans-4-Carboxymethylenebut-2-en-4-olide => 2-Maleylacetate. trans-4-Carboxymethylenebut-2-en-4-olide + H2O <=> 2-Maleylacetate (R06838, EC 3.1.1.45). Catalysed by carboxymethylenebutenolidase: MYMAC_006810, MYMAC_006576.
- cis-4-Carboxymethylenebut-2-en-4-olide => 2-Maleylacetate. cis-4-Carboxymethylenebut-2-en-4-olide + H2O <=> 2-Maleylacetate (R03893, EC 3.1.1.45). Catalysed by carboxymethylenebutenolidase: MYMAC_006810, MYMAC_006576.
- Protoanemonin => cis-Acetylacrylate. Protoanemonin + H2O <=> cis-Acetylacrylate (R05510, EC 3.1.1.45). Catalysed by carboxymethylenebutenolidase: MYMAC_006810, MYMAC_006576.
- 2,3,5-Trichlorodienelactone => 2,3,5-Trichloromaleylacetate. 2,3,5-Trichlorodienelactone + H2O <=> 2,3,5-Trichloromaleylacetate (R09136, EC 3.1.1.45). Catalysed by carboxymethylenebutenolidase: MYMAC_006810, MYMAC_006576.
